Pentose phosphate pathway in an organism or community that the file does not name
Subsystem of GintestinalisAssemblageBGS_B (maureencarey/paradigm), a genome-scale metabolic model of an organism or community that the file does not name. It holds 9 reactions and 7 genes.
The model file names no subsystems; reactions are grouped by the subsystem or pathway that their identifiers have in BiGG, VMH, KEGG or MetaCyc, so a group may be only a fragment of its pathway.

1. Ribose-5-phosphate isomerase (RPI), EC 5.3.1.6
   Alpha-D-Ribose 5-phosphate => D-Ribulose 5-phosphate  (cytosol)
   Genes: GSB_27614-t26_1-p1

2. Ribulose 5-phosphate 3-epimerase (RPE), EC 5.1.3.1
   D-Ribulose 5-phosphate => D-Xylulose 5-phosphate  (cytosol)
   Genes: GSB_10324-t26_1-p1

3. Transketolase (TKT1), EC 2.2.1.1
   Alpha-D-Ribose 5-phosphate + D-Xylulose 5-phosphate => Glyceraldehyde 3-phosphate + Sedoheptulose 7-phosphate  (cytosol)
   Genes: GSB_9704-t26_1-p1

4. Transketolase (TKT2), EC 2.2.1.1
   D-Erythrose 4-phosphate + D-Xylulose 5-phosphate => D-Fructose 6-phosphate + Glyceraldehyde 3-phosphate  (cytosol)
   Genes: GSB_9704-t26_1-p1

5. Sedoheptulose 1,7-bisphosphate D-glyceraldehyde-3-phosphate-lyase (FBA3), EC 4.1.2.13
   Sedoheptulose 1,7-bisphosphate => Dihydroxyacetone phosphate + D-Erythrose 4-phosphate  (cytosol)
   Genes: GSB_11043-t26_1-p1

6. Glucose 6-phosphate dehydrogenase (G6PDH2r), EC 1.1.1.49, 1.1.1.363
   D-Glucose 6-phosphate + NADP+ => 6-phospho-D-glucono-1,5-lactone + H+ + NADPH  (cytosol)
   Genes: GSB_8682-t26_1-p1

7. Phosphogluconate dehydrogenase (GND), EC 1.1.1.351, 1.1.1.44
   6-Phospho-D-gluconate + NADP+ => CO2 + NADPH + D-Ribulose 5-phosphate  (cytosol)
   Genes: GSB_14759-t26_1-p1

8. Glucose 6 phosphate isomerase (G6PI), EC 5.3.1.9, 5.1.3.15
   D-Glucose 6-phosphate => Beta D glucose 6 phosphate  (cytosol)
   Genes: GSB_9115-t26_1-p1

9. Beta-D-Glucose-6-phosphate NADP+ 1-oxoreductase (G6PBDH), EC 1.1.1.49, 1.1.1.363
   Beta D glucose 6 phosphate + NADP+ => 6-phospho-D-glucono-1,5-lactone + H+ + NADPH  (cytosol)
   Genes: GSB_8682-t26_1-p1

Genes: GSB_27614-t26_1-p1, GSB_11043-t26_1-p1, GSB_9704-t26_1-p1, GSB_8682-t26_1-p1, GSB_14759-t26_1-p1, GSB_9115-t26_1-p1, GSB_10324-t26_1-p1